ModelinRefCondition_glu5sa_c (bgoli/cbmpy-dev): Galactolipids metabolism
Organism: an organism or community that the file does not name
23 reactions.
The model file names no subsystems; reactions are grouped by the subsystem or pathway that their identifiers have in BiGG, VMH, KEGG or MetaCyc, so a group may be only a fragment of its pathway.

1. Phosphatidate phosphatase (n-C18_3) (PAPA183_6_9_12)
   H2O + 1,2-dioctadec-6-9-12-trienoyl-sn-glycerol 3-phosphate -> Phosphate + 1,2-Diacyl-sn-glycerol (dioctadec-6-9-12-trienoyl, n-C18_3)  (cytosol)

2. UDPgalactose_1,2-diacylglycerol 3-beta-D-galactosyltransferase (n-C18_3) (MGDG183_6_9_12)
   UDPgalactose + 1,2-Diacyl-sn-glycerol (dioctadec-6-9-12-trienoyl, n-C18_3) -> H+ + UDP + 1,2-Diacyl-3-beta-D-galactosyl-sn-glycerol (n-C18_3)  (cytosol)

3. digalactosyldiacylglycerol synthase (n-C18_3) (DGDG183_6_9_12)
   UDPgalactose + 1,2-Diacyl-3-beta-D-galactosyl-sn-glycerol (n-C18_3) -> UDP + Digalactosyl-diacylglycerol(n-C18_3)  (cytosol)

4. Phosphatidate phosphatase (n-C18_1) (PAPA181_9)
   H2O + 1,2-dioctadec-9-enoyl-sn-glycerol 3-phosphate -> Phosphate + 1,2-Diacyl-sn-glycerol (dioctadec-9-enoyl, n-C18_1)  (cytosol)

5. UDPgalactose_1,2-diacylglycerol 3-beta-D-galactosyltransferase (n-C18_1) (MGDG181_9)
   UDPgalactose + 1,2-Diacyl-sn-glycerol (dioctadec-9-enoyl, n-C18_1) -> H+ + UDP + 1,2-Diacyl-3-beta-D-galactosyl-sn-glycerol (n-C18_1)  (cytosol)

6. digalactosyldiacylglycerol synthase (n-C18_1) (DGDG181_9)
   UDPgalactose + 1,2-Diacyl-3-beta-D-galactosyl-sn-glycerol (n-C18_1) -> UDP + Digalactosyl-diacylglycerol(n-C18_1)  (cytosol)

7. Phosphatidate phosphatase (n-C18_4) (PAPA184_6_9_12_15)
   H2O + 1,2-dioctadec-6-9-12-15-tetraenoyl-sn-glycerol 3-phosphate -> Phosphate + 1,2-Diacyl-sn-glycerol (dioctadec-6-9-12-15-tetraenoyl, n-C18_4)  (cytosol)

8. UDPgalactose_1,2-diacylglycerol 3-beta-D-galactosyltransferase (n-C18_4) (MGDG184_6_9_12_15)
   UDPgalactose + 1,2-Diacyl-sn-glycerol (dioctadec-6-9-12-15-tetraenoyl, n-C18_4) -> H+ + UDP + 1,2-Diacyl-3-beta-D-galactosyl-sn-glycerol (n-C18_4)  (cytosol)

9. digalactosyldiacylglycerol synthase (n-C18_4) (DGDG184_6_9_12_15)
   UDPgalactose + 1,2-Diacyl-3-beta-D-galactosyl-sn-glycerol (n-C18_4) -> UDP + Digalactosyl-diacylglycerol(n-C18_4)  (cytosol)

10. Phosphatidate phosphatase (n-C18_2) (PAPA182_9_12)
   H2O + 1,2-dioctadec-9-12-dienoyl-sn-glycerol 3-phosphate -> Phosphate + 1,2-Diacyl-sn-glycerol (dioctadec-9-12-dienoyl, n-C18_2)  (cytosol)

11. UDPgalactose_1,2-diacylglycerol 3-beta-D-galactosyltransferase (n-C18_2) (MGDG182_9_12)
   UDPgalactose + 1,2-Diacyl-sn-glycerol (dioctadec-9-12-dienoyl, n-C18_2) -> H+ + UDP + 1,2-Diacyl-3-beta-D-galactosyl-sn-glycerol (n-C18_2)  (cytosol)

12. digalactosyldiacylglycerol synthase (n-C18_2) (DGDG182_9_12)
   UDPgalactose + 1,2-Diacyl-3-beta-D-galactosyl-sn-glycerol (n-C18_2) -> UDP + Digalactosyl-diacylglycerol(n-C18_2)  (cytosol)

13. UDPgalactose_1,2-diacylglycerol 3-beta-D-galactosyltransferase (n-C16_0) (MGDG160)
   UDPgalactose + 1,2-Diacyl-sn-glycerol (dihexadecanoyl, n-C16_0) -> H+ + 1,2-Diacyl-3-beta-D-galactosyl-sn-glycerol (n-C16) + UDP  (cytosol)

14. digalactosyldiacylglycerol synthase (n-C16_0) (DGDG160)
   UDPgalactose + 1,2-Diacyl-3-beta-D-galactosyl-sn-glycerol (n-C16) -> Digalactosyl-diacylglycerol(n-C16) + UDP  (cytosol)

15. UDPgalactose_1,2-diacylglycerol 3-beta-D-galactosyltransferase (n-C16_1) (MGDG161)
   UDPgalactose + 1,2-Diacyl-sn-glycerol (dihexadec-9-enoyl, n-C16_1) -> H+ + UDP + 1,2-Diacyl-3-beta-D-galactosyl-sn-glycerol (n-C16_1)  (cytosol)

16. digalactosyldiacylglycerol synthase (n-C16_1) (DGDG161)
   UDPgalactose + 1,2-Diacyl-3-beta-D-galactosyl-sn-glycerol (n-C16_1) -> UDP + Digalactosyl-diacylglycerol(n-C16_1)  (cytosol)

17. UDPgalactose_1,2-diacylglycerol 3-beta-D-galactosyltransferase (n-C18_1) (MGDG181)
   UDPgalactose + 1,2-Diacyl-sn-glycerol (dioctadec-11-enoyl, n-C18_1) -> H+ + UDP + 1,2-Diacyl-3-beta-D-galactosyl-sn-glycerol (n-C18_1)  (cytosol)

18. digalactosyldiacylglycerol synthase (n-C18_1) (DGDG181)
   UDPgalactose + 1,2-Diacyl-3-beta-D-galactosyl-sn-glycerol (n-C18_1) -> UDP + Digalactosyl-diacylglycerol(n-C18_1)  (cytosol)

19. UDPgalactose_1,2-diacylglycerol 3-beta-D-galactosyltransferase (n-C18_0) (MGDG180)
   UDPgalactose + 1,2-Diacyl-sn-glycerol (dioctadecanoyl, n-C18_0) -> H+ + UDP + 1,2-Diacyl-3-beta-D-galactosyl-sn-glycerol (n-C18_0)  (cytosol)

20. digalactosyldiacylglycerol synthase (n-C18_0) (DGDG180)
   UDPgalactose + 1,2-Diacyl-3-beta-D-galactosyl-sn-glycerol (n-C18_0) -> UDP + Digalactosyl-diacylglycerol(n-C18_0)  (cytosol)

21. Phosphatidate phosphatase (n-C18_3) (PAPA183_9_12_15)
   H2O + 1,2-dioctadec-9-12-15-trienoyl-sn-glycerol 3-phosphate -> Phosphate + 1,2-Diacyl-sn-glycerol (dioctadec-9-12-15-trienoyl, n-C18_3)  (cytosol)

22. UDPgalactose_1,2-diacylglycerol 3-beta-D-galactosyltransferase (n-C18_3) (MGDG183_9_12_15)
   UDPgalactose + 1,2-Diacyl-sn-glycerol (dioctadec-9-12-15-trienoyl, n-C18_3) -> H+ + UDP + 1,2-Diacyl-3-beta-D-galactosyl-sn-glycerol (n-C18_3)  (cytosol)

23. digalactosyldiacylglycerol synthase (n-C18_3) (DGDG183_9_12_15)
   UDPgalactose + 1,2-Diacyl-3-beta-D-galactosyl-sn-glycerol (n-C18_3) -> UDP + Digalactosyl-diacylglycerol(n-C18_3)  (cytosol)